Benzoate degradation in Enterococcus faecalis str. Symbioflor 1
Subsystem of Path2Models BMID000000142504, a genome-scale metabolic model of Enterococcus faecalis str. Symbioflor 1. It holds 2 reactions and 2 genes.
The model assigns no subsystems; reactions are grouped by the KEGG pathway of their KEGG reaction, so a group may be only a fragment of its pathway. Arrows are two-way because the pipeline did not curate directions.

1. acetaldehyde:NAD+ oxidoreductase (CoA-acetylating), EC 1.2.1.10
   H(+) + NADH(2-) + acetyl-CoA(4-) <=> CoA + acetaldehyde + NAD(+)  (intracellular)
   Genes: EFS1_0725

2. R03966, EC 5.3.2.-, 5.3.2.6
   (3E)-2-oxohex-3-enedioate <=> (3E)-2-oxohex-3-enedioate  (intracellular)
   Genes: EFS1_2265

Genes: EFS1_2265, EFS1_0725